HealthyGEM (ssbio/Alveolar-Macrophage): Transport reactions (part 12 of 13)
Organism: Homo sapiens
2501 reactions and 430 genes.

- 17alpha-hydroxypregnenolone [cytosol] + ATP [cytosol] + H2O [cytosol] => ADP [cytosol] + H+ [cytosol] + Pi [cytosol] + 17alpha-hydroxypregnenolone [extracellular]. Transport of 17Alpha-Hydroxypregnenolone, Extracellular, encoded by ABCB1. PMID 15290871.
- 5alpha-pregnane-3,20-dione [cytosol] + ATP [cytosol] + H2O [cytosol] => ADP [cytosol] + H+ [cytosol] + Pi [cytosol] + 5alpha-pregnane-3,20-dione [extracellular]. Transport of 5Alpha-Pregnane-3, 20-Dione, Extracellular, encoded by ABCB1. PMID 15290871.
- ATP [cytosol] + H2O [cytosol] + pregnenolone sulfate [cytosol] => ADP [cytosol] + H+ [cytosol] + Pi [cytosol] + pregnenolone sulfate [extracellular]. Transport of Pregnenolone Sulfate, Extracellular, encoded by ABCB1. PMID 15290871.
- 17alpha-hydroxypregnenolone sulfate [cytosol] + ATP [cytosol] + H2O [cytosol] => ADP [cytosol] + H+ [cytosol] + Pi [cytosol] + 17alpha-hydroxypregnenolone sulfate [extracellular]. Transport of 17Alpha-Hydroxypregnenolone Sulfate, Extracellular, encoded by ABCB1. PMID 15290871.
- D-glucarate [extracellular] <=> D-glucarate [cytosol]. Transport by Glut-5 Transporter into Extracellular Space, encoded by SLC2A5. PMID 23084044.
- 2-hydroxyphenylacetate [cytosol] + H+ [cytosol] <=> H+ [extracellular] + 2-hydroxyphenylacetate [extracellular]. 2-Hydroxyphenylacetate Proton Symport, Cytosol (EC 3.6.3.44), encoded by SLC16A1. PMID 15686408.
- N8-acetylspermidine [cytosol] <=> N8-acetylspermidine [extracellular]. N (8)-Acetylspermidinium Transport, Cytosol, encoded by SLC22A1. PMID 23851697.
- N-methylhistamine [cytosol] <=> N-methylhistamine [extracellular]. Facilitated Diffusion Through Uniport Oct1 into Extracellular Space (EC 3.6.3.44), encoded by SLC22A3. PMID 12883891, 16648665.
- N-methylsalsolinol [cytosol] <=> N-methylsalsolinol [extracellular]. Facilitated Diffusion Through Uniport Oct2 into Extracellular Space, encoded by SLC22A2. PMID 17460754.
- salsolinol [cytosol] <=> salsolinol [extracellular]. Facilitated Diffusion Through Uniport Oct2 into Extracellular Space (EC 3.6.3.44), encoded by SLC22A2. PMID 17460754.
- H+ [extracellular] + 2-oxobutyrate [extracellular] <=> 2-oxobutyrate [cytosol] + H+ [cytosol]. Transport by Monocarboxylate Transporter-2 into Extracellular Space, encoded by SLC16A7. PMID 9786900, 17502341.
- 2-oxobutyrate [cytosol] + H+ [cytosol] => 2-oxobutyrate [mitochondria] + H+ [mitochondria]. MAR05348, encoded by SLC16A8 or SLC16A6 or SLC16A7 or SLC16A3 or SLC16A1 or SLC16A4 or SLC16A5. PMID 12107270, 12739169, 12829793, 17245649, 18375207, 8476015, 8557697, 9786900.
- 2-oxobutyrate [mitochondria] + H+ [inner mitochondria] => 2-oxobutyrate [cytosol] + H+ [mitochondria]. MAR05349, encoded by SLC16A8 or SLC16A6 or SLC16A7 or SLC16A3 or SLC16A1 or SLC16A4 or SLC16A5. PMID 17603022, 6240978, 7876265.
- ATP [cytosol] + H2O [cytosol] + protoporphyrin [cytosol] => ADP [cytosol] + H+ [cytosol] + Pi [cytosol] + protoporphyrin [extracellular]. Transport by ABCg2 into Extracellular Space (EC 3.6.3.44), encoded by ABCG2. PMID 20705604.
- Na+ [extracellular] + selenomethionine [extracellular] => Na+ [cytosol] + selenomethionine [cytosol]. Transport in via Sodium Symport into Extracellular Space, encoded by SLC38A1 or SLC38A2 or SLC22A5. PMID 2723818.
- 5(S)-HEPE [cytosol] + ATP [cytosol] + H2O [cytosol] => ADP [cytosol] + H+ [cytosol] + Pi [cytosol] + 5(S)-HEPE [extracellular]. Transport (ATP-Dependent) into Extracellular Space, encoded by ABCC1 or ABCC4. PMID 18353444, 23945567.
- 5,15-DiHETE [cytosol] + ATP [cytosol] + H2O [cytosol] => ADP [cytosol] + H+ [cytosol] + Pi [cytosol] + 5,15-DiHETE [extracellular]. Transport (ATP-Dependent) into Extracellular Space (EC 3.6.3.44), encoded by ABCC1 or ABCC4. PMID 18353444, 23945567.
- 15-deoxy-prostaglandin J2 [cytosol] + ATP [cytosol] + H2O [cytosol] => ADP [cytosol] + H+ [cytosol] + Pi [cytosol] + 15-deoxy-prostaglandin J2 [extracellular]. Transport (ATP-Dependent) into Extracellular Space, encoded by ABCC1 or ABCC4. PMID 12835412, 18353444.
- 11-dehydro-thromboxane B2 [cytosol] + ATP [cytosol] + H2O [cytosol] => ADP [cytosol] + H+ [cytosol] + Pi [cytosol] + 11-dehydro-thromboxane B2 [extracellular]. Transport (ATP-Dependent) into Extracellular Space (EC 3.6.3.44), encoded by ABCC1 or ABCC4. PMID 12835412, 18353444.
- quinonoid dihydrobiopterin [extracellular] <=> quinonoid dihydrobiopterin [cytosol]. Transport by Ent1/Ent2 into Extracellular Space, encoded by SLC29A1 or SLC29A2. PMID 20956085.
- ATP [cytosol] + H2O [cytosol] + sphingosine-1-phosphate [cytosol] => ADP [cytosol] + H+ [cytosol] + Pi [cytosol] + sphingosine-1-phosphate [extracellular]. Export Mediated by ATP Binding Cassette (ABC) Transporters (EC 3.6.3.44), encoded by ABCC1 or ABCA1.
- tyramine [cytosol] <=> tyramine [extracellular]. Tyraminium Transport, Cytosol (EC 3.6.3.44), encoded by SLC22A2 or SLC22A3 or SLC22A1. PMID 16722235.
- 1,3-diaminopropane [cytosol] <=> 1,3-diaminopropane [extracellular]. Facilitated Diffusion Through Uniport Octs Transporters into Extracellular Space, encoded by SLC22A2 or SLC22A3 or SLC22A1. PMID 23458604, 21128598.
- Na+ [extracellular] + hexadecenoylcarnitine(9) [extracellular] => hexadecenoylcarnitine(9) [cytosol] + Na+ [cytosol]. Uptake via Octn2 Transporter into Extracellular Space, encoded by SLC1A5 or SLC22A5. PMID 9685390, 11306651.
- 3,4-dihydroxyphenylacetate [cytosol] <=> 3,4-dihydroxyphenylacetate [extracellular]. (3, 4-Dihydroxyphenyl)Acetate (Dopac) Transport, Cytosol, encoded by SLC22A8 or SLC22A6. PMID 14737013.
- 3,4-dihydroxymandelate [cytosol] <=> 3,4-dihydroxymandelate [extracellular]. 3, 4-Dihydroxymandelate Transport, Cytosol, encoded by SLC22A8 or SLC22A6. PMID 14737013.
- 5-methoxytryptophol [cytosol] <=> 5-methoxytryptophol [extracellular]. 5-Methoxytryptophol Transport, Cytosol, encoded by SLC22A8 or SLC22A6. PMID 14737013.
- D-ornithine [peroxisome] + H+ [cytosol] <=> D-ornithine [cytosol] + H+ [peroxisome]. Transport of Ornithine, Peroxisomal, no gene assigned. PMID 12807890.
- D-ornithine [cytosol] + H+ [extracellular] <=> D-ornithine [extracellular] + H+ [cytosol]. Transport of Ornithine, Extracellular Space, no gene assigned. PMID 12807890.
- 16alpha-hydroxydehydroepiandrosterone [endoplasmic reticulum] + ATP [cytosol] + H2O [cytosol] => ADP [cytosol] + H+ [cytosol] + Pi [cytosol] + 16alpha-hydroxydehydroepiandrosterone [cytosol]. Transport of 16Alpha-Hydroxydehydroepiandrosterone, Endoplasmatic Reticulum, no gene assigned. PMID 15290871.
- ATP [cytosol] + H2O [cytosol] + 16alpha-hydroxydehydroepiandrosterone [cytosol] => ADP [cytosol] + H+ [cytosol] + Pi [cytosol] + 16alpha-hydroxydehydroepiandrosterone [extracellular]. Transport of 16Alpha-Hydroxydehydroepiandrosterone, Extracellular, encoded by ABCB1. PMID 15290871.
- aminoacetone [extracellular] <=> aminoacetone [cytosol]. Assumed Passive Diffusion into Extracellular Space, no gene assigned.
- fructose-1,6-bisphosphate [cytosol] <=> fructose-1,6-bisphosphate [extracellular]. Transport to Extracellular Space, no gene assigned.
- cocaine [extracellular] <=> cocaine [cytosol]. Transport of Cocaine, no gene assigned.
- cocaine [cytosol] <=> cocaine [endoplasmic reticulum]. Transport of Cocaine, Endoplasmic Reticulum, no gene assigned.
- ATP [cytosol] + H2O [cytosol] + Dopamine-4-O-Glucuronide [cytosol] => ADP [cytosol] + H+ [cytosol] + Pi [cytosol] + Dopamine-4-O-Glucuronide [extracellular]. Dopamine 4-O-Glucuronide Transport (EC 3.6.3.44), encoded by ABCC1.
- ATP [cytosol] + H2O [cytosol] + Dopamine-3-O-Glucuronide [cytosol] => ADP [cytosol] + H+ [cytosol] + Pi [cytosol] + Dopamine-3-O-Glucuronide [extracellular]. Dopamine 3-O-Glucuronide Transport (EC 3.6.3.44), encoded by ABCC1. PMID 8640791.
- 5-S-glutathionyl-L-dopa [cytosol] + ATP [cytosol] + H2O [cytosol] => ADP [cytosol] + H+ [cytosol] + Pi [cytosol] + 5-S-glutathionyl-L-dopa [extracellular]. Transport of 5-S-Glutathionyl-L-Dopa (EC 3.6.3.44), encoded by RALBP1 or ABCC1. PMID 9164836.
- 5-S-glutathionyl-dopamine [cytosol] + ATP [cytosol] + H2O [cytosol] => ADP [cytosol] + H+ [cytosol] + Pi [cytosol] + 5-S-glutathionyl-dopamine [extracellular]. Transport of 5-S-Glutathionyl-Dopamine (EC 3.6.3.44), encoded by RALBP1 or ABCC1.
- GA1 [extracellular] => GA1 [lysosome]. Ganglioside Ga1 (Asialo Gm1) Endocytosis, no gene assigned.
- Galactosyl Glucosyl Ceramide [extracellular] => Galactosyl Glucosyl Ceramide [Golgi apparatus]. Lactosylceramide Endocytosis, no gene assigned.
- Ganglioside Gm1 [extracellular] => Ganglioside Gm1 [lysosome]. Ganglioside Gm1 Endocytosis, no gene assigned.
- ADP [Golgi apparatus] + ATP [cytosol] => ADP [cytosol] + ATP [Golgi apparatus]. ADP/ATP Transporter, Golgi, no gene assigned.
- GD1b [cytosol] <=> GD1b [lysosome]. Transport of Gd1B, no gene assigned.
- ATP [cytosol] + H2O [cytosol] + Cholic acid-24glucuronide, CA-24G [cytosol] => ADP [cytosol] + H+ [cytosol] + Pi [cytosol] + Cholic acid-24glucuronide, CA-24G [extracellular]. Glucuronidated bile acid excretion (CA-24G), encoded by ABCC2 or ABCC3 or ABCG2. PMID 10529008, 25210150.
- ATP [cytosol] + H2O [cytosol] + Chenodeoxycholic acid-24glucuronide, CDCA-24G [cytosol] => ADP [cytosol] + H+ [cytosol] + Pi [cytosol] + Chenodeoxycholic acid-24glucuronide, CDCA-24G [extracellular]. Glucuronidated bile acid excretion (CDCA-24G), encoded by ABCC2 or ABCB11 or ABCC3 or ABCG2. PMID 10529008, 25210150.
- ATP [cytosol] + H2O [cytosol] + Chenodeoxycholic acid-3glucuronide, CDCA-3G [cytosol] => ADP [cytosol] + H+ [cytosol] + Pi [cytosol] + Chenodeoxycholic acid-3glucuronide, CDCA-3G [extracellular]. Glucuronidated bile acid excretion (CDCA-3G), encoded by ABCC2 or ABCB11 or ABCC3 or ABCG2. PMID 10529008, 25210150.
- ATP [cytosol] + H2O [cytosol] + Deoxycholic acid-24glucuronide, CDA-24G [cytosol] => ADP [cytosol] + H+ [cytosol] + Pi [cytosol] + Deoxycholic acid-24glucuronide, CDA-24G [extracellular]. Glucuronidated bile acid excretion (DCA-24g), encoded by ABCC2 or ABCB11 or ABCC3 or ABCG2. PMID 10529008, 25210150.
- ATP [cytosol] + H2O [cytosol] + Deoxycholic acid-3glucuronide, CDA-3G [cytosol] => ADP [cytosol] + H+ [cytosol] + Pi [cytosol] + Deoxycholic acid-3glucuronide, CDA-3G [extracellular]. Glucuronidated bile acid excretion (DCA-3G), encoded by ABCC2 or ABCB11 or ABCC3 or ABCG2. PMID 10529008, 25210150.
- ATP [cytosol] + H2O [cytosol] + Hyocholic acid-24glucuronide, HCA-24G [cytosol] => ADP [cytosol] + H+ [cytosol] + Pi [cytosol] + Hyocholic acid-24glucuronide, HCA-24G [extracellular]. Glucuronidated bile acid excretion (HCA-24G), encoded by ABCC2 or ABCB11 or ABCC3 or ABCG2. PMID 10529008, 25210150.
- ATP [cytosol] + H2O [cytosol] + Hyocholic acid-6glucuronide, HCA-6G [cytosol] => ADP [cytosol] + H+ [cytosol] + Pi [cytosol] + Hyocholic acid-6glucuronide, HCA-6G [extracellular]. Glucuronidated bile acid excretion (HCA-6G), encoded by ABCC2 or ABCB11 or ABCC3 or ABCG2. PMID 10529008, 25210150.
- ATP [cytosol] + H2O [cytosol] + Hyodeoxycholic acid-24glucuronide, HDCA-24G [cytosol] => ADP [cytosol] + H+ [cytosol] + Pi [cytosol] + Hyodeoxycholic acid-24glucuronide, HDCA-24G [extracellular]. Glucuronidated bile acid excretion (HDCA-24G), encoded by ABCC2 or ABCB11 or ABCC3 or ABCG2. PMID 10529008, 25210150.
- ATP [cytosol] + H2O [cytosol] + Hyodeoxycholic acid-6glucuronide, HDCA-6G [cytosol] => ADP [cytosol] + H+ [cytosol] + Pi [cytosol] + Hyodeoxycholic acid-6glucuronide, HDCA-6G [extracellular]. Glucuronidated bile acid excretion (HDCA-6G), encoded by ABCC2 or ABCB11 or ABCC3 or ABCG2. PMID 10529008, 25210150.
- ATP [cytosol] + H2O [cytosol] + Lithocholic acid-24glucuronide, CDCA-24G [cytosol] => ADP [cytosol] + H+ [cytosol] + Pi [cytosol] + Lithocholic acid-24glucuronide, CDCA-24G [extracellular]. Glucuronidated bile acid excretion (LCA-24G), encoded by ABCC2 or ABCB11 or ABCC3 or ABCG2. PMID 10529008, 25210150.
- ATP [cytosol] + H2O [cytosol] + Lithocholic acid-3glucuronide, CDCA-3G [cytosol] => ADP [cytosol] + H+ [cytosol] + Pi [cytosol] + Lithocholic acid-3glucuronide, CDCA-3G [extracellular]. Glucuronidated bile acid excretion (LCA-3G), encoded by ABCC2 or ABCB11 or ABCC3 or ABCG2. PMID 10529008, 25210150.
- hyodeoxycholate [cytosol] <=> hyodeoxycholate [endoplasmic reticulum]. Bile salt transport (hyodeoxycholic acid), no gene assigned. PMID 15975683.
- dCMP [mitochondria] <=> dCMP [cytosol]. DCMPtm, no gene assigned.
- H+ [inner mitochondria] => H+ [mitochondria]. Htmi, encoded by SLC25A14 or UCP1 or UCP3 or UCP2.
- biomass [cytosol] => biomass [extracellular]. MAR10023, no gene assigned.
- acyl-CoA pool [cytosol] <=> acyl-CoA pool [peroxisome]. acyl-CoA pool transport (Cytosol to Peroxisome), no gene assigned.
- CDP-diacylglycerol-CL pool [cytosol] <=> CDP-diacylglycerol-CL pool [mitochondria]. CDP-diacylglycerol-CL pool transport(Cytosol to Mitochondria), no gene assigned.
- phosphatidate-LD-PI pool [cytosol] <=> phosphatidate-LD-PI pool [mitochondria]. phosphatidate-LD-PI pool transport(Cytosol to Mitochondria), no gene assigned.
- ATP [cytosol] + H2O [cytosol] + taurodehydrocholic acid [cytosol] => ADP [cytosol] + H+ [cytosol] + Pi [cytosol] + taurodehydrocholic acid [extracellular]. MAR10100, encoded by ABCB11 or ABCC3. PMID 17404808, 19498215.
- ATP [cytosol] + H2O [cytosol] + taurohyocholic acid [cytosol] => ADP [cytosol] + H+ [cytosol] + Pi [cytosol] + taurohyocholic acid [extracellular]. MAR10101, encoded by ABCB11 or ABCC3. PMID 17404808, 19498215.
- ATP [cytosol] + H2O [cytosol] + glycohyocholic acid [cytosol] => ADP [cytosol] + H+ [cytosol] + Pi [cytosol] + glycohyocholic acid [extracellular]. MAR10102, encoded by ABCB11 or ABCC3. PMID 17404808, 19498215.
- ATP [cytosol] + H2O [cytosol] + glycodehydrocholic acid [cytosol] => ADP [cytosol] + H+ [cytosol] + Pi [cytosol] + glycodehydrocholic acid [extracellular]. MAR10109, encoded by ABCB11 or ABCC3. PMID 17404808, 19498215.
- ATP [cytosol] + H2O [cytosol] + tauro-omega-muricholic acid [cytosol] => ADP [cytosol] + H+ [cytosol] + Pi [cytosol] + tauro-omega-muricholic acid [extracellular]. MAR10117, encoded by ABCB11 or ABCC3. PMID 17404808, 19498215.
- ATP [cytosol] + H2O [cytosol] + glycohyodeoxycholic acid [cytosol] => ADP [cytosol] + H+ [cytosol] + Pi [cytosol] + glycohyodeoxycholic acid [extracellular]. MAR10126, encoded by ABCB11 or ABCC3. PMID 17404808, 19498215.
- RNA [nucleus] => RNA [cytosol]. MAR13086, encoded by NUP160 and TPR and NDC1 and NUP133 and NUP37 and SEH1L and NUP50 and AAAS and NUP188 and RAE1 and NUP93 and NUP88 and NUP98 and NUP107 and NUP155 and GLE1 and NUP43 and NUP153 and NUP85 and NUP214 and NUP210 and NUP42 and NUP54 and NUP58 and RANBP2 and AHCTF1 and NUP205 and SEC13 and DDX19B and NUP35 and POM121 and NUP62. PMID 25836925.
- MAM00185c [cytosol] <=> MAM00185m [mitochondria]. MAR20113, no gene assigned.
- AMP [cytosol] <=> AMP [peroxisome]. MAR20115, encoded by SLC25A17. PMID 22185573.
- ADP [cytosol] <=> ADP [peroxisome]. MAR20116, encoded by SLC25A17. PMID 22185573.
- CoA [peroxisome] + FMN [cytosol] <=> CoA [cytosol] + FMN [peroxisome]. MAR20118, encoded by SLC25A17. PMID 22185573.
- FAD [peroxisome] + FMN [cytosol] <=> FAD [cytosol] + FMN [peroxisome]. MAR20119, encoded by SLC25A17. PMID 22185573.
- FMN [cytosol] + NAD+ [peroxisome] <=> FMN [peroxisome] + NAD+ [cytosol]. MAR20120, encoded by SLC25A17. PMID 22185573.
- AMP [peroxisome] + FMN [cytosol] <=> AMP [cytosol] + FMN [peroxisome]. MAR20121, encoded by SLC25A17. PMID 22185573.
- ADP [peroxisome] + FMN [cytosol] <=> ADP [cytosol] + FMN [peroxisome]. MAR20122, encoded by SLC25A17. PMID 22185573.
- CoA [peroxisome] + FAD [cytosol] <=> CoA [cytosol] + FAD [peroxisome]. MAR20123, encoded by SLC25A17. PMID 22185573.
- FAD [cytosol] + NAD+ [peroxisome] <=> FAD [peroxisome] + NAD+ [cytosol]. MAR20124, encoded by SLC25A17. PMID 22185573.
- AMP [peroxisome] + FAD [cytosol] <=> AMP [cytosol] + FAD [peroxisome]. MAR20125, encoded by SLC25A17. PMID 22185573.
- ADP [peroxisome] + FAD [cytosol] <=> ADP [cytosol] + FAD [peroxisome]. MAR20126, encoded by SLC25A17. PMID 22185573.
- CoA [peroxisome] + NAD+ [cytosol] <=> CoA [cytosol] + NAD+ [peroxisome]. MAR20127, encoded by SLC25A17. PMID 22185573.
- AMP [peroxisome] + NAD+ [cytosol] <=> AMP [cytosol] + NAD+ [peroxisome]. MAR20128, encoded by SLC25A17. PMID 22185573.
- ADP [peroxisome] + NAD+ [cytosol] <=> ADP [cytosol] + NAD+ [peroxisome]. MAR20129, encoded by SLC25A17. PMID 22185573.
- AMP [cytosol] + CoA [peroxisome] <=> AMP [peroxisome] + CoA [cytosol]. MAR20130, encoded by SLC25A17. PMID 22185573.
- ADP [cytosol] + CoA [peroxisome] <=> ADP [peroxisome] + CoA [cytosol]. MAR20131, encoded by SLC25A17. PMID 22185573.
- O2 [cytosol] <=> O2 [mitochondria]. MAR04898, no gene assigned.
- NH3 [cytosol] <=> NH3 [mitochondria]. MAR04874, no gene assigned. PMID 3888072.
- phenylalanine [mitochondria] + H+ [inner mitochondria] => H+ [mitochondria] + phenylalanine [cytosol]. MAR05116, no gene assigned.
- 10-formyl-THF [cytosol] <=> 10-formyl-THF [mitochondria]. 10-Formyltetrahydrofolate Mitochondrial Transport via Diffusion, no gene assigned. PMID 11375437.
- 5beta-cholestane-3alpha,7alpha,26-triol [cytosol] => 5beta-cholestane-3alpha,7alpha,26-triol [mitochondria]. MAR01774, no gene assigned. PMID 12543708.
- H2O [cytosol] <=> H2O [peroxisome]. MAR04890, no gene assigned. PMID 3888072, 4684694.
- nicotinamide [cytosol] <=> nicotinamide [extracellular]. MAR04969, no gene assigned. PMID 17928533.
- 4-hydroxyphenylpyruvate [cytosol] + H+ [cytosol] <=> 4-hydroxyphenylpyruvate [mitochondria] + H+ [mitochondria]. MAR06781, no gene assigned.
- PPi [cytosol] <=> PPi [nucleus]. MAR05422, no gene assigned.
- dCTP [cytosol] <=> dCTP [nucleus]. MAR07860, no gene assigned.
- phosphatidylinositol-4,5-bisphosphate [cytosol] <=> phosphatidylinositol-4,5-bisphosphate [nucleus]. MAR08837, no gene assigned.
- O2 [cytosol] <=> O2 [endoplasmic reticulum]. MAR04894, no gene assigned.
- guanidine [cytosol] <=> guanidine [extracellular]. MAR09581, encoded by SLC22A3 or SLC22A1.
- guanidine [extracellular] + H+ [extracellular] => guanidine [cytosol] + H+ [cytosol]. MAR09582, encoded by SLC47A1.
- metformin [cytosol] <=> metformin [extracellular]. MAR09583, encoded by SLC22A2 or SLC22A1.
- H+ [extracellular] + metformin [extracellular] => H+ [cytosol] + metformin [cytosol]. MAR09584, encoded by SLC47A1.
- cholesterol [cytosol] <=> cholesterol [extracellular]. MAR00018, encoded by NPC1L1.
- tridecylic acid [extracellular] => tridecylic acid [cytosol]. MAR00191, encoded by SLC27A6 or FABP3 or CD36 or SLC27A3 or FABP2 or FABP1 or FABP7 or FABP5 or FABP6 or FABP4.
- ATP [cytosol] + H2O [cytosol] + tridecylic acid [cytosol] => ADP [cytosol] + H+ [cytosol] + Pi [cytosol] + tridecylic acid [extracellular]. MAR00194, encoded by ABCA1.
- myristic acid [extracellular] => myristic acid [cytosol]. MAR00195, encoded by SLC27A6 or FABP3 or CD36 or SLC27A3 or FABP2 or FABP1 or FABP7 or FABP5 or FABP6 or FABP4. PMID 12856180, 12883891, 11023036, 1554704, 18021224, 4553030, 793184, 8725559, 8781017, 12739169.
- ATP [cytosol] + H2O [cytosol] + myristic acid [cytosol] => ADP [cytosol] + H+ [cytosol] + myristic acid [extracellular] + Pi [cytosol]. MAR00198, encoded by ABCA1. PMID 16858612.
- physeteric acid [extracellular] => physeteric acid [cytosol]. MAR00208, encoded by SLC27A6 or FABP3 or CD36 or SLC27A3 or FABP2 or FABP1 or FABP7 or FABP5 or FABP6 or FABP4.
- ATP [cytosol] + H2O [cytosol] + physeteric acid [cytosol] => ADP [cytosol] + H+ [cytosol] + physeteric acid [extracellular] + Pi [cytosol]. MAR00211, encoded by ABCA1.
- pentadecylic acid [extracellular] => pentadecylic acid [cytosol]. MAR00212, encoded by SLC27A6 or FABP3 or CD36 or SLC27A3 or FABP2 or FABP1 or FABP7 or FABP5 or FABP6 or FABP4.
- ATP [cytosol] + H2O [cytosol] + pentadecylic acid [cytosol] => ADP [cytosol] + H+ [cytosol] + pentadecylic acid [extracellular] + Pi [cytosol]. MAR00215, encoded by ABCA1.
- palmitate [extracellular] => palmitate [cytosol]. MAR00216, encoded by SLC27A6 or FABP3 or CD36 or SLC27A3 or FABP2 or FABP1 or FABP7 or FABP5 or FABP6 or FABP4. PMID 12883891, 12856180, 11023036, 1554704, 18021224, 4553030, 793184, 8725559, 8781017, 12739169.
- ATP [cytosol] + H2O [cytosol] + palmitate [cytosol] => ADP [cytosol] + H+ [cytosol] + palmitate [extracellular] + Pi [cytosol]. MAR00224, encoded by ABCA1. PMID 16858612.
- Na+ [extracellular] + palmitate [extracellular] => Na+ [cytosol] + palmitate [cytosol]. MAR08939 (EC 6.2.1.-), encoded by SLC27A6 or SLC27A3.
- ATP [cytosol] + H2O [cytosol] + palmitate [cytosol] => ADP [cytosol] + H+ [cytosol] + palmitate [peroxisome] + Pi [cytosol]. ATP-Binding Cassette (ABC) Tcdb:3.A.1.203.3, encoded by ABCD1. PMID 18619829.
- palmitolate [extracellular] => palmitolate [cytosol]. MAR00225, encoded by SLC27A6 or FABP3 or CD36 or SLC27A3 or FABP2 or FABP1 or FABP7 or FABP5 or FABP6 or FABP4. PMID 12856180, 12883891, 11023036, 1554704, 18021224, 4553030, 793184, 8725559, 8781017, 12739169.
- ATP [cytosol] + H2O [cytosol] + palmitolate [cytosol] => ADP [cytosol] + H+ [cytosol] + palmitolate [extracellular] + Pi [cytosol]. MAR00231, encoded by ABCA1. PMID 16858612.
- stearate [extracellular] => stearate [cytosol]. MAR00248, encoded by SLC27A6 or FABP3 or CD36 or SLC27A3 or FABP2 or FABP1 or FABP7 or FABP5 or FABP6 or FABP4. PMID 12883891, 12856180, 11023036, 1554704, 18021224, 4553030, 793184, 8725559, 8781017, 12739169.
- ATP [cytosol] + H2O [cytosol] + stearate [cytosol] => ADP [cytosol] + H+ [cytosol] + Pi [cytosol] + stearate [extracellular]. MAR00253, encoded by ABCA1. PMID 16858612.
- Na+ [extracellular] + stearate [extracellular] => Na+ [cytosol] + stearate [cytosol]. MAR08941 (EC 6.2.1.-), encoded by SLC27A6 or SLC27A3.
- oleate [extracellular] => oleate [cytosol]. MAR00262, encoded by SLC27A6 or FABP3 or CD36 or SLC27A3 or FABP2 or FABP1 or FABP7 or FABP5 or FABP6 or FABP4. PMID 12883891, 12856180, 11023036, 1554704, 18021224, 4553030, 793184, 8725559, 8781017, 12739169.
- ATP [cytosol] + H2O [cytosol] + oleate [cytosol] => ADP [cytosol] + H+ [cytosol] + oleate [extracellular] + Pi [cytosol]. MAR00265, encoded by ABCA1. PMID 16858612.
- Na+ [extracellular] + oleate [extracellular] => Na+ [cytosol] + oleate [cytosol]. MAR08940 (EC 6.2.1.-), encoded by SLC27A6 or SLC27A3.
- 2 oleate [cytosol] <=> 2 oleate [endoplasmic reticulum]. Transport of Octadecenoyl Coeznyme A into the Enterocytes, encoded by FABP1. PMID 9555061, 18511927, 9054409, 9082452, 19019918. https://doi.org/doi:10.7282/T3VX0GPX
- nonadecylic acid [extracellular] => nonadecylic acid [cytosol]. MAR00278, encoded by SLC27A6 or FABP3 or CD36 or SLC27A3 or FABP2 or FABP1 or FABP7 or FABP5 or FABP6 or FABP4.
- ATP [cytosol] + H2O [cytosol] + nonadecylic acid [cytosol] => ADP [cytosol] + H+ [cytosol] + nonadecylic acid [extracellular] + Pi [cytosol]. MAR00281, encoded by ABCA1.
- tricosanoic acid [extracellular] => tricosanoic acid [cytosol]. MAR00326, encoded by SLC27A6 or FABP3 or CD36 or SLC27A3 or FABP2 or FABP1 or FABP7 or FABP5 or FABP6 or FABP4.
- ATP [cytosol] + H2O [cytosol] + tricosanoic acid [cytosol] => ADP [cytosol] + H+ [cytosol] + Pi [cytosol] + tricosanoic acid [extracellular]. MAR00329, encoded by ABCA1.
- nervonic acid [extracellular] => nervonic acid [cytosol]. MAR00336, encoded by SLC27A6 or FABP3 or CD36 or SLC27A3 or FABP2 or FABP1 or FABP7 or FABP5 or FABP6 or FABP4.
- ATP [cytosol] + H2O [cytosol] + nervonic acid [cytosol] => ADP [cytosol] + H+ [cytosol] + nervonic acid [extracellular] + Pi [cytosol]. MAR00339, encoded by ABCA1.
- Na+ [extracellular] + nervonic acid [extracellular] => Na+ [cytosol] + nervonic acid [cytosol]. MAR08947 (EC 6.2.1.-), encoded by SLC27A6 or SLC27A3.
- ATP [cytosol] + H2O [cytosol] + nervonic acid [extracellular] => ADP [cytosol] + H+ [cytosol] + nervonic acid [cytosol] + Pi [cytosol]. Transport of 15-Tetracosenoate, Diffusion, encoded by SLC27A5 or SLC27A6 or SLC27A2 or SLC27A3. PMID 16868315, 17901542, 16357361, 17495600.
- ximenic acid [extracellular] => ximenic acid [cytosol]. MAR00344, encoded by SLC27A6 or FABP3 or CD36 or SLC27A3 or FABP2 or FABP1 or FABP7 or FABP5 or FABP6 or FABP4.
- ATP [cytosol] + H2O [cytosol] + ximenic acid [cytosol] => ADP [cytosol] + H+ [cytosol] + Pi [cytosol] + ximenic acid [extracellular]. MAR00347, encoded by ABCA1.
- omega-3-arachidonic acid [extracellular] => omega-3-arachidonic acid [cytosol]. MAR00356, encoded by SLC27A6 or FABP3 or CD36 or SLC27A3 or FABP2 or FABP1 or FABP7 or FABP5 or FABP6 or FABP4.
- ATP [cytosol] + H2O [cytosol] + omega-3-arachidonic acid [cytosol] => ADP [cytosol] + H+ [cytosol] + omega-3-arachidonic acid [extracellular] + Pi [cytosol]. MAR00359, encoded by ABCA1.
- glycerol [cytosol] <=> glycerol [extracellular]. MAR00444, encoded by AQP7 or AQP3. PMID 9124577.
- glycerol [extracellular] + H2O [extracellular] <=> glycerol [cytosol] + H2O [cytosol]. Water And Glycerol Transport by Aqp, encoded by AQP9 or AQP7 or AQP3.
- glycerol [cytosol] <=> glycerol [mitochondria]. MAR00446, no gene assigned. PMID 9124577.
- ATP [cytosol] + cholesterol [cytosol] + H2O [cytosol] => ADP [cytosol] + cholesterol [extracellular] + H+ [cytosol] + Pi [cytosol]. MAR01911, encoded by ABCG1 or ABCA1. PMID 12663868, 16622704, 17404808.
- cholesterol + PAPS => cholesterol-sulfate + H+ + PAP in the cytosol. 3'-phosphoadenylyl-sulfate:cholesterol sulfotransferase (EC 2.8.2.2), encoded by SULT2B1.
- cholesterol-sulfate [cytosol] <=> cholesterol-sulfate [endoplasmic reticulum]. MAR07949, no gene assigned.
- adenosine [cytosol] + inosine [extracellular] <=> adenosine [extracellular] + inosine [cytosol]. MAR04844 (EC 2.3.1.85), encoded by FASN. PMID 1550832, 8438778.
- adenosine [extracellular] + Na+ [extracellular] => adenosine [cytosol] + Na+ [cytosol]. MAR04845, encoded by SLC28A2 or SLC28A1 or SLC28A3. PMID 12856181, 10772724.
- adenosine [cytosol] <=> adenosine [extracellular]. MAR05032, encoded by SLC29A1 or SLC29A2. PMID 12838422, 12006583, 14747464, 16595656, 17187757, 17279066, 7479738.
- adenosine [extracellular] + 2 Na+ [extracellular] => adenosine [cytosol] + 2 Na+ [cytosol]. MAR06355, encoded by SLC28A3. PMID 12856181.
- adenosine [cytosol] <=> adenosine [mitochondria]. MAR05031, encoded by SLC29A1. PMID 12838422, 12006583, 14747464, 16595656, 17187757, 17279066, 7479738.
- adenosine [cytosol] <=> adenosine [lysosome]. MAR07714, encoded by SLC29A3.
- adenosine [extracellular] + H+ [extracellular] <=> adenosine [cytosol] + H+ [cytosol]. Adenosine Transport Cnt3, encoded by SLC28A3.
- inosine [cytosol] <=> inosine [extracellular]. MAR05042, encoded by SLC29A1 or SLC29A2. PMID 12838422, 12006583, 14747464, 16595656, 17187757, 17279066, 7479738.
- inosine [extracellular] + Na+ [extracellular] => inosine [cytosol] + Na+ [cytosol]. MAR06353, encoded by SLC28A2 or SLC28A3. PMID 12856181, 10772724.
- inosine [cytosol] <=> inosine [mitochondria]. MAR08910, encoded by SLC29A1.
- H+ [extracellular] + inosine [extracellular] <=> H+ [cytosol] + inosine [cytosol]. Inosine Transport in via Proton Symport, Reversible, encoded by SLC28A3.
- inosine [extracellular] + 2 Na+ [extracellular] => inosine [cytosol] + 2 Na+ [cytosol]. MAR06357, encoded by SLC28A3. PMID 12856181.
- galactose [cytosol] <=> galactose [extracellular]. MAR04858, encoded by SLC2A3 or SLC2A1 or SLC2A8 or SLC2A2 or SLC2A10. PMID 11780753, 11882499, 12750891, 16669350, 1701966, 3399500.
- galactose [extracellular] + 2 Na+ [extracellular] => galactose [cytosol] + 2 Na+ [cytosol]. MAR08877, encoded by SLC5A1.
- galactose [extracellular] + 2 H+ [extracellular] <=> galactose [cytosol] + 2 H+ [cytosol]. D-Galactose Transport via Proton Symport (EC 2.4.1.92), encoded by SLC5A1. PMID 11024018, 11034615, 12748858, 2490366, 8063771.
- UTP [cytosol] <=> UTP [extracellular]. MAR04947, no gene assigned. PMID 179827, 9305892.
- Na+ [extracellular] + thymidine [extracellular] => Na+ [cytosol] + thymidine [cytosol]. MAR04983, encoded by SLC28A1. PMID 12856181, 10772724.
- thymidine [cytosol] <=> thymidine [extracellular]. MAR05034, encoded by SLC29A1 or SLC29A2. PMID 12838422, 12006583, 14747464, 16595656, 17187757, 17279066, 7479738.
- 2 Na+ [extracellular] + thymidine [extracellular] => 2 Na+ [cytosol] + thymidine [cytosol]. MAR06356, encoded by SLC28A3. PMID 12856181.
- thymidine [cytosol] <=> thymidine [mitochondria]. MAR05033, encoded by SLC29A1. PMID 12838422, 12006583, 14747464, 16595656, 17187757, 17279066, 7479738.
- thymidine [cytosol] <=> thymidine [lysosome]. MAR07726, encoded by SLC29A3.
- H+ [extracellular] + thymidine [extracellular] <=> H+ [cytosol] + thymidine [cytosol]. Thymidine Transport in via Proton Symport Reversible, encoded by SLC28A3.
- nicotinate [cytosol] <=> nicotinate [extracellular]. MAR04989, no gene assigned. PMID 17928533.
- H+ [extracellular] + nicotinate [extracellular] => H+ [cytosol] + nicotinate [cytosol]. Transport of Nicotinate, encoded by SLC22A13. PMID 18411268, 15728713.
- creatine [cytosol] <=> creatine [extracellular]. MAR04992, encoded by SLC6A8. PMID 11165387, 12110547, 12145274, 15918910, 3896131, 9386672.
- creatine [extracellular] + 2 Na+ [extracellular] => creatine [cytosol] + 2 Na+ [cytosol]. MAR08429, encoded by SLC6A8.
- histamine [cytosol] <=> histamine [extracellular]. MAR04999, encoded by SLC22A2 or SLC22A3 or SLC22A1. PMID 12883891.
- histamine + SAM => H+ + SAH + N-methylhistamine in the extracellular. S-Adenosyl-L-Methionine:Histamine N-Tele-Methyltransferase, Extracellular, encoded by HNMT. PMID 12358773.
- cytidine [cytosol] <=> cytidine [extracellular]. MAR05003, encoded by SLC29A1 or SLC29A2. PMID 12838422, 12006583, 14747464, 16595656, 17187757, 17279066, 7479738.
- cytidine [extracellular] + Na+ [extracellular] => cytidine [cytosol] + Na+ [cytosol]. MAR05038, encoded by SLC28A1. PMID 12856181, 10772724.
- cytidine [cytosol] <=> cytidine [mitochondria]. MAR07723, encoded by SLC29A1.
- cytidine [cytosol] <=> cytidine [nucleus]. MAR08447, no gene assigned.
- cytidine [cytosol] <=> cytidine [lysosome]. MAR07722, encoded by SLC29A3.
- cytidine [extracellular] + H+ [extracellular] <=> cytidine [cytosol] + H+ [cytosol]. Cytidine Transport in via Proton Symport, Reversible, encoded by SLC28A3.
- cytidine [extracellular] + 2 Na+ [extracellular] => cytidine [cytosol] + 2 Na+ [cytosol]. MAR06361, encoded by SLC28A3. PMID 12856181.
- deoxyuridine [cytosol] <=> deoxyuridine [extracellular]. MAR05008, encoded by SLC29A1 or SLC29A2. PMID 12838422, 12006583, 14747464, 16595656, 17187757, 17279066, 7479738.
- deoxyuridine [extracellular] + Na+ [extracellular] => deoxyuridine [cytosol] + Na+ [cytosol]. MAR06352, encoded by SLC28A2 or SLC28A1 or SLC28A3. PMID 12856181, 10772724.
- deoxyuridine [extracellular] + 2 Na+ [extracellular] => deoxyuridine [cytosol] + 2 Na+ [cytosol]. MAR06362, encoded by SLC28A3. PMID 12856181.
- glucose [cytosol] <=> glucose [extracellular]. MAR05029, encoded by SLC2A3 or SLC2A9 or SLC2A1 or SLC2A11 or SLC2A8 or SLC2A5 or SLC2A6 or SLC2A2 or SLC2A14 or SLC2A4 or SLC2A10. PMID 11780753, 11780754, 11882499, 16314530, 16669350, 9770484.
- glucose [extracellular] + Na+ [extracellular] => glucose [cytosol] + Na+ [cytosol]. MAR05450, encoded by SLC5A2 or SLC5A12. PMID 12748858.
- glucose [cytosol] <=> glucose [Golgi apparatus]. MAR07675, encoded by SLC2A1.
- glucose [cytosol] <=> glucose [endoplasmic reticulum]. MAR05027, encoded by SLC2A1. PMID 11780753, 11780754, 11882499, 16314530, 16669350, 9770484.
- glucose [extracellular] + 2 H+ [extracellular] <=> glucose [cytosol] + 2 H+ [cytosol]. Transport of D-Glucose  via Proton Symport (EC 3.2.1.50), encoded by SLC5A1. PMID 11024018, 11034615, 12748858, 2490366, 8063771.
- glucose [extracellular] + 2 Na+ [extracellular] => glucose [cytosol] + 2 Na+ [cytosol]. MAR08884, encoded by SLC5A1.
- uridine [cytosol] <=> uridine [extracellular]. MAR05035, encoded by SLC29A1 or SLC29A2. PMID 12838422, 12006583, 14747464, 16595656, 17187757, 17279066, 7479738.
- Na+ [extracellular] + uridine [extracellular] => Na+ [cytosol] + uridine [cytosol]. MAR06351, encoded by SLC28A2 or SLC28A1. PMID 12856181, 10772724.
- uridine [cytosol] <=> uridine [mitochondria]. MAR07719, encoded by SLC29A1.
- uridine [cytosol] <=> uridine [lysosome]. MAR07718, encoded by SLC29A3.
- H+ [extracellular] + uridine [extracellular] <=> H+ [cytosol] + uridine [cytosol]. Uridine Transport in via Proton Symport Reversible, encoded by SLC28A3.
- 2 Na+ [extracellular] + uridine [extracellular] => 2 Na+ [cytosol] + uridine [cytosol]. MAR06358, encoded by SLC28A3. PMID 12856181.
- deoxyadenosine [extracellular] + Na+ [extracellular] => deoxyadenosine [cytosol] + Na+ [cytosol]. MAR05039, encoded by SLC28A1. PMID 12856181, 10772724.
- deoxyadenosine [cytosol] <=> deoxyadenosine [extracellular]. MAR06367, encoded by SLC29A1 or SLC29A2. PMID 12838422, 12006583, 14747464, 16595656, 17187757, 17279066, 7479738.
- deoxyadenosine [extracellular] + 2 Na+ [extracellular] => deoxyadenosine [cytosol] + 2 Na+ [cytosol]. MAR06363, encoded by SLC28A3. PMID 12856181.
- deoxycytidine [extracellular] + Na+ [extracellular] => deoxycytidine [cytosol] + Na+ [cytosol]. MAR05040, encoded by SLC28A1. PMID 12856181, 10772724.
- deoxycytidine [cytosol] <=> deoxycytidine [extracellular]. MAR06368, encoded by SLC29A1 or SLC29A2. PMID 12838422, 12006583, 14747464, 16595656, 17187757, 17279066, 7479738.
- deoxycytidine [extracellular] + 2 Na+ [extracellular] => deoxycytidine [cytosol] + 2 Na+ [cytosol]. MAR06364, encoded by SLC28A3. PMID 12856181.
- deoxycytidine [cytosol] <=> deoxycytidine [mitochondria]. MAR08475, encoded by SLC29A1 or SLC29A2. PMID 12838422, 12006583, 14747464, 16595656, 17187757, 17279066, 7479738.
- deoxycytidine [cytosol] <=> deoxycytidine [nucleus]. MAR08476, encoded by SLC29A1 or SLC29A2. PMID 12838422, 12006583, 14747464, 16595656, 17187757, 17279066, 7479738.
- deoxyguanosine [extracellular] + Na+ [extracellular] => deoxyguanosine [cytosol] + Na+ [cytosol]. MAR05041, encoded by SLC28A2. PMID 12856181, 10772724.
- deoxyguanosine [cytosol] <=> deoxyguanosine [extracellular]. MAR06366, encoded by SLC29A1 or SLC29A2. PMID 12838422, 12006583, 14747464, 16595656, 17187757, 17279066, 7479738.
- deoxyguanosine [extracellular] + 2 Na+ [extracellular] => deoxyguanosine [cytosol] + 2 Na+ [cytosol]. MAR06359, encoded by SLC28A3. PMID 12856181.
- deoxyguanosine [cytosol] => deoxyguanosine [mitochondria]. MAR04997, encoded by SLC29A1 or SLC29A2. PMID 12006583, 16595656, 17187757, 3566277.
- ATP [cytosol] + H2O [cytosol] + urate [cytosol] => ADP [cytosol] + H+ [cytosol] + Pi [cytosol] + urate [extracellular]. MAR05446, encoded by ABCC4. PMID 16586096.
- urate [extracellular] => urate [cytosol]. MAR09198, encoded by SLC2A9.
- H+ [extracellular] + zinc [extracellular] => H+ [cytosol] + zinc [cytosol]. MAR05989, encoded by SLC7A6 or SLC39A14 or SLC11A2 or SLC39A8 or SLC39A6 or SLC39A1 or SLC39A4 or SLC39A2. PMID 14530970.
- zinc [cytosol] => zinc [extracellular]. MAR06370, encoded by SLC30A1. PMID 12748859.
- noradrenaline [cytosol] <=> noradrenaline [extracellular]. MAR06241, encoded by SLC22A2 or SLC22A3 or SLC22A1. PMID 12883891.
- 2 Na+ [extracellular] + noradrenaline [extracellular] => 2 Na+ [cytosol] + noradrenaline [cytosol]. MAR06242, encoded by SLC6A2 or SLC6A3.
- 2 ATP [cytosol] + 2 H2O [cytosol] + 3 noradrenaline [cytosol] => 2 ADP [cytosol] + 2 H+ [cytosol] + 3 noradrenaline [extracellular] + 2 Pi [cytosol]. MAR07637, encoded by SLC18A1 or SLC18A2.
- Na+ [extracellular] + noradrenaline [extracellular] => Na+ [cytosol] + noradrenaline [cytosol]. MAR09615, encoded by SLC6A2 or SLC6A3.
- ATP [cytosol] + H2O [cytosol] + noradrenaline [cytosol] => ADP [cytosol] + H+ [cytosol] + noradrenaline [extracellular] + Pi [cytosol]. Secretion of Noradrenaline  via Secretory Vesicle (ATP Driven) (EC 2.7.7.18), encoded by SLC18A1 or SLC18A2. PMID 12827358, 15383652.
- serotonin [cytosol] <=> serotonin [extracellular]. MAR06243, encoded by SLC22A2 or SLC22A3 or SLC22A1. PMID 12883891.
- 2 K+ [cytosol] + 2 Na+ [extracellular] + serotonin [extracellular] => 2 K+ [extracellular] + 2 Na+ [cytosol] + serotonin [cytosol]. MAR06244, encoded by SLC6A4.
- reverse triiodthyronine [cytosol] <=> reverse triiodthyronine [extracellular]. MAR06257, encoded by SLCO4A1 or SLCO1B1 or SLCO1C1. PMID 12883891, 12856180, 11023036, 1554704, 18021224, 4553030, 793184, 8725559, 8781017, 12739169.
- deoxyinosine [extracellular] + Na+ [extracellular] => deoxyinosine [cytosol] + Na+ [cytosol]. MAR06354, encoded by SLC28A2 or SLC28A3. PMID 12856181, 10772724.
- deoxyinosine [cytosol] => deoxyinosine [extracellular]. MAR06369, encoded by SLC29A1 or SLC29A2. PMID 12838422, 12006583, 14747464, 16595656, 17187757, 17279066, 7479738.
- deoxyinosine [extracellular] + 2 Na+ [extracellular] => deoxyinosine [cytosol] + 2 Na+ [cytosol]. MAR06365, encoded by SLC28A3. PMID 12856181.